(aminomethyl)phosphonate degradation in an organism or community that the file does not name
Subsystem of output (mishakula-group/BioEMMA_article), a genome-scale metabolic model of an organism or community that the file does not name. It holds 7 reactions and 6 genes.

1. diphosphate phosphohydrolase (rxn00001_c0), EC 3.6.1.1
   H2O + PPi → 2 Phosphate + H+  (cytosol)
   Genes: BJKHBEAE_00833 or BJKHBEAE_02450 or BJKHBEAE_02809

2. Triphosphate phosphohydrolase (rxn00106_c0), EC 3.6.1.1
   H2O + Triphosphate → PPi + Phosphate + H+  (cytosol)
   Genes: BJKHBEAE_00833 or BJKHBEAE_02450 or BJKHBEAE_02809

3. ATP:ribose-1,5-bisphosphate phosphotransferase (rxn04651_c0), EC 2.7.4.23
   ATP + Ribose 1,5-bisphosphate ⇌ H+ + ADP + PRPP  (cytosol)
   Genes: BJKHBEAE_01782

4. AMP:diphosphate phospho-D-ribosyltransferase (rxn00139_c0), EC 2.4.2.7
   Adenine + PRPP → PPi + H+ + AMP  (cytosol)
   Genes: BJKHBEAE_01616 or BJKHBEAE_02534

5. GMP:diphosphate 5-phospho-alpha-D-ribosyltransferase (rxn00915_c0), EC 2.4.2.7
   PRPP + Guanine → PPi + H+ + GMP  (cytosol)
   Genes: BJKHBEAE_01616 or BJKHBEAE_02534

6. 1-(5'-Phosphoribosyl)-5-amino-4-imidazolecarboxamide:pyrophosphate phosphoribosyltransferase (rxn03039_c0), EC 2.4.2.7
   PRPP + 5-Amino-4-imidazolecarboxyamide → PPi + H+ + AICAR  (cytosol)
   Genes: BJKHBEAE_02534

7. adenine phosphoribosyltransferase (rxn12778_c0), EC 2.4.2.7
   PPi + H+ + AICAR ⇌ PRPP + C04051  (cytosol)
   Genes: BJKHBEAE_02534

Genes: BJKHBEAE_00833, BJKHBEAE_02450, BJKHBEAE_02809, BJKHBEAE_01616, BJKHBEAE_02534, BJKHBEAE_01782